Lipopolysaccharide biosynthesis - Escherichia coli O18:K1:H7 IHE3034 (ExPEC)
KEGG pathway eih00540
Organism: Escherichia coli O18:K1:H7 IHE3034 (ExPEC) (Prokaryotes > Bacteria > Enterobacteria > Escherichia)
The steps and any description are KEGG's general ones. This genome's genes are matched to them by orthology.
Class: Metabolism > Glycan biosynthesis and metabolism

[KDO2-lipid A biosynthesis, Raetz pathway, LpxL-LpxM type (module M00060, complete in this genome)]
1. UDP-N-acetyl-alpha-D-glucosamine => UDP-3-O-(3-hydroxytetradecanoyl)-N-acetylglucosamine. (3R)-3-Hydroxytetradecanoyl-[acyl-carrier protein] + UDP-N-acetyl-alpha-D-glucosamine <=> Acyl-carrier protein + UDP-3-O-(3-hydroxytetradecanoyl)-N-acetylglucosamine (R04567, EC 2.3.1.129). Catalysed by UDP-N-acetylglucosamine acyltransferase: lpxA (ECOK1_0182).
2. UDP-3-O-(3-hydroxytetradecanoyl)-N-acetylglucosamine => UDP-3-O-(3-hydroxytetradecanoyl)-D-glucosamine. UDP-3-O-(3-hydroxytetradecanoyl)-N-acetylglucosamine + H2O <=> UDP-3-O-(3-hydroxytetradecanoyl)-D-glucosamine + Acetate (R04587, EC 3.5.1.108). Catalysed by UDP-3-O-[3-hydroxymyristoyl] N-acetylglucosamine deacetylase: lpxC (ECOK1_0097).
3. UDP-3-O-(3-hydroxytetradecanoyl)-D-glucosamine => UDP-2,3-bis(3-hydroxytetradecanoyl)glucosamine. UDP-3-O-(3-hydroxytetradecanoyl)-D-glucosamine + (3R)-3-Hydroxytetradecanoyl-[acyl-carrier protein] <=> UDP-2,3-bis(3-hydroxytetradecanoyl)glucosamine + Acyl-carrier protein (R04550, EC 2.3.1.191). Catalysed by UDP-3-O-[3-hydroxymyristoyl] glucosamine N-acyltransferase: lpxD (ECOK1_0180).
4. UDP-2,3-bis(3-hydroxytetradecanoyl)glucosamine => Lipid X. UDP-2,3-bis(3-hydroxytetradecanoyl)glucosamine + H2O <=> UMP + Lipid X (R04549, EC 3.6.1.54). Catalysed by UDP-2,3-diacylglucosamine hydrolase: lpxH (ECOK1_0507).
5. UDP-2,3-bis(3-hydroxytetradecanoyl)glucosamine + Lipid X => Lipid A disaccharide. UDP-2,3-bis(3-hydroxytetradecanoyl)glucosamine + Lipid X <=> UDP + Lipid A disaccharide (R04606, EC 2.4.1.182). Catalysed by lipid-A-disaccharide synthase: lpxB (ECOK1_0183).
6. Lipid A disaccharide => 2,3,2'3'-Tetrakis(3-hydroxytetradecanoyl)-D-glucosaminyl-1,6-beta-D-glucosamine 1,4'-bisphosphate. ATP + Lipid A disaccharide <=> ADP + 2,3,2'3'-Tetrakis(3-hydroxytetradecanoyl)-D-glucosaminyl-1,6-beta-D-glucosamine 1,4'-bisphosphate (R04657, EC 2.7.1.130). Catalysed by tetraacyldisaccharide 4'-kinase: lpxK (ECOK1_0982).
7. 2,3,2'3'-Tetrakis(3-hydroxytetradecanoyl)-D-glucosaminyl-1,6-beta-D-glucosamine 1,4'-bisphosphate => 3-Deoxy-D-manno-octulosonyl-lipid IV(A). 2,3,2'3'-Tetrakis(3-hydroxytetradecanoyl)-D-glucosaminyl-1,6-beta-D-glucosamine 1,4'-bisphosphate + CMP-3-deoxy-D-manno-octulosonate <=> 3-Deoxy-D-manno-octulosonyl-lipid IV(A) + CMP (R04658, EC 2.4.99.12). Catalysed by 3-deoxy-D-manno-octulosonic-acid transferase: waaA (ECOK1_4074).
8. 3-Deoxy-D-manno-octulosonyl-lipid IV(A) => KDO2-lipid IVA. 3-Deoxy-D-manno-octulosonyl-lipid IV(A) + CMP-3-deoxy-D-manno-octulosonate <=> KDO2-lipid IVA + CMP (R05074, EC 2.4.99.13). Catalysed by 3-deoxy-D-manno-octulosonic-acid transferase: waaA.
9. KDO2-lipid IVA => Lauroyl-KDO2-lipid IV(A). Dodecanoyl-[acyl-carrier protein] + KDO2-lipid IVA <=> Lauroyl-KDO2-lipid IV(A) + Acyl-carrier protein (R05146, EC 2.3.1.241). Catalysed by Kdo2-lipid IVA lauroyltransferase/acyltransferase: lpxL (ECOK1_1161).
10. Lauroyl-KDO2-lipid IV(A) => KDO2-lipid A. Tetradecanoyl-[acp] + Lauroyl-KDO2-lipid IV(A) <=> KDO2-lipid A + Acyl-carrier protein (R05075, EC 2.3.1.243). Catalysed by lauroyl-Kdo2-lipid IVA myristoyltransferase: msbB (ECOK1_1974).

[Further reactions]
  1-Dephospho-KDO2-lipid A => 1-PEtN-KDO2-lipid A. Phosphatidylethanolamine + 1-Dephospho-KDO2-lipid A <=> Diacylglycerol + 1-PEtN-KDO2-lipid A (R12202, EC 2.7.8.43). Catalysed by lipid A ethanolaminephosphotransferase: ECOK1_4626.
  Undecaprenyl phosphate alpha-L-Ara4N + 2,3,2'3'-Tetrakis(3-hydroxytetradecanoyl)-D-glucosaminyl-1,6-beta-D-glucosamine 1,4'-bisphosphate => Lipid IIA. Undecaprenyl phosphate alpha-L-Ara4N + 2,3,2'3'-Tetrakis(3-hydroxytetradecanoyl)-D-glucosaminyl-1,6-beta-D-glucosamine 1,4'-bisphosphate <=> Lipid IIA + di-trans,poly-cis-Undecaprenyl phosphate (R09773, EC 2.4.2.43). Catalysed by 4-amino-4-deoxy-L-arabinose transferase: arnT (ECOK1_2493).
  Lipid IIA => Lipid IIB. Palmitoylphosphatidylcholine + Lipid IIA <=> 2-Acyl-sn-glycero-3-phosphocholine + Lipid IIB (R12206, EC 2.3.1.251). Catalysed by lipid IVA palmitoyltransferase: pagP (ECOK1_0633).
  2,3,2'3'-Tetrakis(3-hydroxytetradecanoyl)-D-glucosaminyl-1,6-beta-D-glucosamine 1,4'-bisphosphate => Lipid IVB. Palmitoylphosphatidylcholine + 2,3,2'3'-Tetrakis(3-hydroxytetradecanoyl)-D-glucosaminyl-1,6-beta-D-glucosamine 1,4'-bisphosphate <=> 2-Acyl-sn-glycero-3-phosphocholine + Lipid IVB (R12187, EC 2.3.1.251). Catalysed by lipid IVA palmitoyltransferase: pagP.
  Undecaprenyl phosphate alpha-L-Ara4N + Lipid IVB => Lipid IIB. Undecaprenyl phosphate alpha-L-Ara4N + Lipid IVB <=> Lipid IIB + di-trans,poly-cis-Undecaprenyl phosphate (R12207, EC 2.4.2.43). Catalysed by 4-amino-4-deoxy-L-arabinose transferase: arnT.
  Deacyl-lipid IVA => Deacyl-lipid IVB. Palmitoylphosphatidylcholine + Deacyl-lipid IVA <=> 2-Acyl-sn-glycero-3-phosphocholine + Deacyl-lipid IVB (R12200, EC 2.3.1.251). Catalysed by lipid IVA palmitoyltransferase: pagP.
  KDO2-lipid IVA => (9Z)-Hexadec-9-enoyl-KDO2-lipid IV(A). Hexadecenoyl-[acyl-carrier protein] + KDO2-lipid IVA <=> (9Z)-Hexadec-9-enoyl-KDO2-lipid IV(A) + Acyl-carrier protein (R10906, EC 2.3.1.242). Catalysed by KDO2-lipid IV(A) palmitoleoyltransferase: ECOK1_2694.
  (9Z)-Hexadec-9-enoyl-KDO2-lipid IV(A) => Palmitoleoyl-myristoyl-KDO2-lipid A. Tetradecanoyl-[acp] + (9Z)-Hexadec-9-enoyl-KDO2-lipid IV(A) <=> Palmitoleoyl-myristoyl-KDO2-lipid A + Acyl-carrier protein (R12197, EC 2.3.1.243). Catalysed by lauroyl-Kdo2-lipid IVA myristoyltransferase: msbB.
  Undecaprenyl phosphate alpha-L-Ara4N + KDO2-lipid A => alpha-Kdo-(2->4)-alpha-Kdo-(2->6)-[4-P-L-Ara4N]-lipid A. KDO2-lipid A + Undecaprenyl phosphate alpha-L-Ara4N <=> alpha-Kdo-(2->4)-alpha-Kdo-(2->6)-[4-P-L-Ara4N]-lipid A + di-trans,poly-cis-Undecaprenyl phosphate (R09781, EC 2.4.2.43). Catalysed by 4-amino-4-deoxy-L-arabinose transferase: arnT.
  KDO2-lipid A => KDO2-lipid A 1-diphosphate. di-trans,poly-cis-Undecaprenyl diphosphate + KDO2-lipid A <=> di-trans,poly-cis-Undecaprenyl phosphate + KDO2-lipid A 1-diphosphate (R11186, EC 2.7.4.29). Catalysed by Kdo2-lipid A phosphotransferase: ECOK1_2409.
  KDO2-lipid A => PEtN-KDO2-lipid A. Phosphatidylethanolamine + KDO2-lipid A <=> 1,2-Diacyl-sn-glycerol + PEtN-KDO2-lipid A (R11204, EC 2.7.8.42). Catalysed by KDO II ethanolaminephosphotransferase: ECOK1_3992.
  KDO2-lipid A => KDO2-lipid A 1-(2-aminoethyl diphosphate). Phosphatidylethanolamine + KDO2-lipid A <=> Diacylglycerol + KDO2-lipid A 1-(2-aminoethyl diphosphate) (R11555, EC 2.7.8.43). Catalysed by lipid A ethanolaminephosphotransferase: ECOK1_4626.
  KDO2-lipid A 1-(2-aminoethyl diphosphate) => KDO2-lipid A 1,4'-bis(2-aminoethyl diphosphate). Phosphatidylethanolamine + KDO2-lipid A 1-(2-aminoethyl diphosphate) <=> Diacylglycerol + KDO2-lipid A 1,4'-bis(2-aminoethyl diphosphate) (R11557, EC 2.7.8.43). Catalysed by lipid A ethanolaminephosphotransferase: ECOK1_4626.
  KDO2-lipid A => C16-KDO2-lipid A. Palmitoylphosphatidylcholine + KDO2-lipid A <=> 2-Acyl-sn-glycero-3-phosphocholine + C16-KDO2-lipid A (R12211, EC 2.3.1.251). Catalysed by lipid IVA palmitoyltransferase: pagP.
  D-Arabinose 5-phosphate => 3-Deoxy-D-manno-octulosonate 8-phosphate. 3-Deoxy-D-manno-octulosonate 8-phosphate + Orthophosphate <=> Phosphoenolpyruvate + D-Arabinose 5-phosphate + H2O (R03254, EC 2.5.1.55). Catalysed by 2-dehydro-3-deoxyphosphooctonate aldolase (KDO 8-P synthase): kdsA (ECOK1_1368).
  3-Deoxy-D-manno-octulosonate 8-phosphate => 3-Deoxy-D-manno-octulosonate. 3-Deoxy-D-manno-octulosonate 8-phosphate + H2O <=> 3-Deoxy-D-manno-octulosonate + Orthophosphate (R03350, EC 3.1.3.45). Catalysed by 3-deoxy-D-manno-octulosonate 8-phosphate phosphatase (KDO 8-P phosphatase): kdsC (ECOK1_3619).
  3-Deoxy-D-manno-octulosonate => CMP-3-deoxy-D-manno-octulosonate. CTP + 3-Deoxy-D-manno-octulosonate <=> Diphosphate + CMP-3-deoxy-D-manno-octulosonate (R03351, EC 2.7.7.38). Catalysed by 3-deoxy-manno-octulosonate cytidylyltransferase (CMP-KDO synthetase): kdsB (ECOK1_0985), kdsB (ECOK1_3362).
  Sedoheptulose 7-phosphate <=> D-glycero-beta-D-manno-Heptose 7-phosphate (R05645, EC 5.3.1.28). Catalysed by D-sedoheptulose 7-phosphate isomerase: gmhA (ECOK1_0245).
  D-glycero-beta-D-manno-Heptose 7-phosphate => D-glycero-beta-D-manno-Heptose 1,7-bisphosphate. ATP + D-glycero-beta-D-manno-Heptose 7-phosphate <=> ADP + D-glycero-beta-D-manno-Heptose 1,7-bisphosphate (R05646, EC 2.7.1.167). Catalysed by D-beta-D-heptose 7-phosphate kinase / D-beta-D-heptose 1-phosphate adenosyltransferase: hldE (ECOK1_3482).
  D-glycero-beta-D-manno-Heptose 1,7-bisphosphate => D-glycero-beta-D-manno-Heptose 1-phosphate. D-glycero-beta-D-manno-Heptose 1,7-bisphosphate + H2O <=> D-glycero-beta-D-manno-Heptose 1-phosphate + Orthophosphate (R05647, EC 3.1.3.82). Catalysed by D-glycero-D-manno-heptose 1,7-bisphosphate phosphatase: ECOK1_0202.
  D-glycero-beta-D-manno-Heptose 1-phosphate => ADP-D-glycero-beta-D-manno-heptose. ATP + D-glycero-beta-D-manno-Heptose 1-phosphate <=> Diphosphate + ADP-D-glycero-beta-D-manno-heptose (R05644, EC 2.7.7.70). Catalysed by D-beta-D-heptose 7-phosphate kinase / D-beta-D-heptose 1-phosphate adenosyltransferase: hldE.
  ADP-D-glycero-beta-D-manno-heptose <=> ADP-L-glycero-beta-D-manno-heptose (R05176, EC 5.1.3.20). Catalysed by ADP-L-glycero-D-manno-heptose 6-epimerase: rfaD (ECOK1_4062).
  Sedoheptulose 7-phosphate <=> D-glycero-alpha-D-manno-Heptose 7-phosphate (R09769, EC 5.3.1.28). Catalysed by D-sedoheptulose 7-phosphate isomerase: gmhA.
  D-glycero-alpha-D-manno-Heptose 1,7-bisphosphate => D-glycero-alpha-D-manno-Heptose 1-phosphate. D-glycero-alpha-D-manno-Heptose 1,7-bisphosphate + H2O <=> D-glycero-alpha-D-manno-Heptose 1-phosphate + Orthophosphate (R09771, EC 3.1.3.83). Catalysed by D-glycero-D-manno-heptose 1,7-bisphosphate phosphatase: ECOK1_0202.
  Octadecanoyl-[acyl-carrier protein] + H. pylori KDO2-lipid IVA <=> Stearoyl-KDO2-lipid IVA + Acyl-carrier protein (R12193, EC 2.3.1.-). Catalysed by Kdo2-lipid IVA lauroyltransferase/acyltransferase: lpxL.
  D-Arabinose 5-phosphate <=> D-Ribulose 5-phosphate (R01530, EC 5.3.1.13). Catalysed by arabinose-5-phosphate isomerase: ECOK1_3359, kdsD (ECOK1_3618), ECOK1_3216.
  3-Deoxy-D-manno-octulosonyl-lipid IV(A) + CMP-3-deoxy-D-manno-octulosonate <=> Di[3-deoxy-D-manno-octulosonyl]-lipid IV(A) + CMP (R06285, EC 2.4.99.13). Catalysed by 3-deoxy-D-manno-octulosonic-acid transferase: waaA.

[Other genes on the map]
  rfaC (ECOK1_4064): lipopolysaccharide heptosyltransferase I [K02841; EC 2.4.99.23]
  rfaF (ECOK1_4063): lipopolysaccharide heptosyltransferase II [K02843; EC 2.4.99.24]
  rfaP (ECOK1_4071): lipopolysaccharide core biosynthesis protein RfaP [K02848; EC 2.7.1.235]
  ECOK1_4427: sulfatase family protein [K19353; EC 2.7.8.-]
  rfaQ (ECOK1_4073): lipopolysaccharide core biosynthesis glycosyltransferase RfaQ [K02849; EC 2.4.99.25]
  ECOK1_4058: glycosyl transferase, group 2 family protein [K19354; EC 2.4.1.-]
  rfaY (ECOK1_4068): lipopolysaccharide core biosynthesis protein RfaY [K02850; EC 2.7.1.-]
  rfaG (ECOK1_4072): lipopolysaccharide core biosynthesis protein RfaG [K02844; EC 2.4.1.-]
  rfaI (ECOK1_4070): lipopolysaccharide 1,3-galactosyltransferase [K03275; EC 2.4.1.-]
  ECOK1_4066: glycosyl transferase, group 2 family protein [K12983; EC 2.4.1.-]
  rfaJ (ECOK1_4069): lipopolysaccharide 1,2-glucosyltransferase [K03276; EC 2.4.1.-]
  rfaJ (ECOK1_4067): lipopolysaccharide 1,2-glucosyltransferase [K12985; EC 2.4.1.-]
  ECOK1_4065: O-antigen polymerase [K02847; EC 2.4.99.26]

[Modules complete in this genome]
  KDO2-lipid A biosynthesis, Raetz pathway, LpxL-LpxM type (M00060)
